Lactobacillus plantarum strain Nizo2889 (Tjmoutinho/Lactobacillus): Anthocyanin biosynthesis
Organism: Lactiplantibacillus plantarum
6 reactions and 1 gene.
The model file names no subsystems; reactions are grouped by the subsystem or pathway that their identifiers have in BiGG, VMH, KEGG or MetaCyc, so a group may be only a fragment of its pathway.

1. hydroxycinnamoyl-CoA:anthocyanidin 3,5-diglucoside 5-O-glucoside-6'''-O-hydroxycinnamoyltransferase (rxn07670_c), EC 2.3.1.153
   4-Coumaroyl-CoA + Pelargonin <=> CoA + Pelargonidin 3-O-beta-D-glucoside 5-O-(6-coumaroyl-beta-D-glucoside)  (cytosol)
   Genes: 1590_._221_._peg_._498

2. hydroxycinnamoyl-CoA:anthocyanidin 3,5-diglucoside 5-O-glucoside-6'''-O-hydroxycinnamoyltransferase (rxn07721_c), EC 2.3.1.153
   Caffeoyl-CoA + Cyanin <=> CoA + Cyanidin 3-glucoside 5-caffeoylglucoside  (cytosol)
   Genes: 1590_._221_._peg_._498

3. hydroxycinnamoyl-CoA:anthocyanidin 3,5-diglucoside 5-O-glucoside-6'''-O-hydroxycinnamoyltransferase (rxn07734_c), EC 2.3.1.153
   Caffeoyl-CoA + Delphin <=> CoA + Delphinidin 3-glucoside 5-caffoyl-glucoside  (cytosol)
   Genes: 1590_._221_._peg_._498

4. hydroxycinnamoyl-CoA:anthocyanidin 3,5-diglucoside 5-O-glucoside-6'''-O-hydroxycinnamoyltransferase (rxn07673_c), EC 2.3.1.153
   4-Coumaroyl-CoA + Delphin <=> CoA + Delphinidin 3-O-beta-D-glucoside 5-O-(6-coumaroyl-beta-D-glucoside)  (cytosol)
   Genes: 1590_._221_._peg_._498

5. hydroxycinnamoyl-CoA:anthocyanidin 3,5-diglucoside 5-O-glucoside-6'''-O-hydroxycinnamoyltransferase (rxn07720_c), EC 2.3.1.153
   Caffeoyl-CoA + Pelargonin <=> CoA + Pelargonidin 3-glucoside 5-caffeoylglucoside  (cytosol)
   Genes: 1590_._221_._peg_._498

6. hydroxycinnamoyl-CoA:anthocyanidin 3,5-diglucoside 5-O-glucoside-6'''-O-hydroxycinnamoyltransferase (rxn07672_c), EC 2.3.1.153
   4-Coumaroyl-CoA + Cyanin <=> CoA + Cyanidin 3-O-beta-D-glucoside 5-O-(6-coumaroyl-beta-D-glucoside)  (cytosol)
   Genes: 1590_._221_._peg_._498